Gut microbiome atlas model msp_0232: genome-scale metabolic model of Dorea sp. CAG:317 (metagenomic species pangenome msp_0232)
An automatically built model of a metagenomic species pangenome from the Human Gut Microbiome Atlas. It has no gene rules.

The model has 1591 reactions, 1551 metabolites and 0 genes. Metabolites by compartment: cytosol 1401, boundary 149, extracellularC 1.
The model file names no subsystems; reactions are grouped by the subsystem or pathway that their identifiers have in BiGG, VMH, KEGG or MetaCyc, so a group may be only a fragment of its pathway.

Subsystems (reactions, genes):
- Reactions with no subsystem: 424, 0
- Transport: 160, 0
- Exchange and demand reactions: 140, 0
- Purine metabolism: 69, 0
- Pyrimidine metabolism: 49, 0
- Fatty acid biosynthesis: 36, 0
- Cysteine and methionine metabolism: 27, 0
- Porphyrin and chlorophyll metabolism: 26, 0
- Arginine and proline metabolism: 25, 0
- Glycine, serine and threonine metabolism: 24, 0
- Galactose metabolism: 23, 0
- Glycolysis / Gluconeogenesis: 21, 0
- Nicotinate and nicotinamide metabolism: 20, 0
- Pentose and glucuronate interconversions: 20, 0
- Aminoacyl-tRNA biosynthesis: 18, 0
- Alanine, aspartate and glutamate metabolism: 17, 0
- One carbon pool by folate: 17, 0
- Amino sugar and nucleotide sugar metabolism: 16, 0
- Terpenoid backbone biosynthesis: 16, 0
- Starch and sucrose metabolism: 15, 0
- Lysine biosynthesis: 15, 0
- Pentose phosphate pathway: 15, 0
- Glycerolipid metabolism: 14, 0
- Pyruvate metabolism: 13, 0
- Folate biosynthesis: 13, 0
- Phenylalanine, tyrosine and tryptophan biosynthesis: 12, 0
- Valine, leucine and isoleucine biosynthesis: 12, 0
- Drug metabolism - other enzymes: 12, 0
- Pantothenate and CoA biosynthesis: 11, 0
- Propanoate metabolism: 11, 0
- Glyoxylate and dicarboxylate metabolism: 11, 0
- Fructose and mannose metabolism: 11, 0
- Histidine metabolism: 11, 0
- Thiamine metabolism: 10, 0
- Butanoate metabolism: 10, 0
- Methane metabolism: 9, 0
- Glycerophospholipid metabolism: 9, 0
- Peptidoglycan biosynthesis: 9, 0
- Phenylalanine metabolism: 8, 0
- Citrate cycle (TCA cycle): 8, 0
- Riboflavin metabolism: 7, 0
- Vitamin B6 metabolism: 7, 0
- Streptomycin biosynthesis: 7, 0
- Selenocompound metabolism: 7, 0
- Tryptophan metabolism: 6, 0
- Ubiquinone and other terpenoid-quinone biosynthesis: 6, 0
- Biosynthesis of unsaturated fatty acids: 6, 0
- Sulfur metabolism: 5, 0
- Valine, leucine and isoleucine degradation: 5, 0
- Aminobenzoate degradation: 5, 0
- Ascorbate and aldarate metabolism: 5, 0
- Steroid hormone biosynthesis: 5, 0
- Chloroalkane and chloroalkene degradation: 5, 0
- D-Glutamine and D-glutamate metabolism: 4, 0
- D-Alanine metabolism: 4, 0
- Lysine degradation: 4, 0
- Fatty Acid Degradation: 4, 0
- Inositol phosphate metabolism: 4, 0
- Sphingolipid metabolism: 4, 0
- Primary bile acid biosynthesis: 4, 0
- Taurine and hypotaurine metabolism: 3, 0
- Glutathione metabolism: 3, 0
- Phosphonate and phosphinate metabolism: 3, 0
- Carbon fixation in photosynthetic organisms: 3, 0
- Biotin metabolism: 3, 0
- Tyrosine metabolism: 3, 0
- Retinol metabolism: 3, 0
- D-Arginine and D-ornithine metabolism: 3, 0
- Nitrotoluene degradation: 3, 0
- Drug metabolism - cytochrome P450: 3, 0
- Nitrogen metabolism: 2, 0
- Synthesis and degradation of ketone bodies: 2, 0
- L-idonate degradation: 2, 0
- Benzoate degradation: 2, 0
- Cyanoamino acid metabolism: 2, 0
- Phenylpropanoid biosynthesis: 2, 0
- Butirosin and neomycin biosynthesis: 2, 0
- Biosynthesis of ansamycins: 2, 0
- Naphthalene degradation: 2, 0
- Metabolism of xenobiotics by cytochrome P450: 2, 0
- Lipoic acid metabolism: 2, 0
- (aminomethyl)phosphonate degradation: 1, 0
- pyruvate fermentation to acetate and lactate I: 1, 0
- superoxide radicals degradation: 1, 0
- glucose and glucose-1-phosphate degradation: 1, 0
- superpathway of chorismate metabolism: 1, 0
- S-methyl-5-thio-alpha-D-ribose 1-phosphate degradation II: 1, 0
- sorbitol biosynthesis II: 1, 0
- beta-Alanine metabolism: 1, 0
- glycerol degradation V: 1, 0
- choline-O-sulfate degradation: 1, 0
- Fatty acid elongation: 1, 0
- succinoglycan biosynthesis: 1, 0
- 4-hydroxyphenylacetate degradation: 1, 0
- sedoheptulose bisphosphate bypass: 1, 0
- Caprolactam degradation: 1, 0
- L-lysine biosynthesis I: 1, 0
- arachidonate metabolites biosynthesis: 1, 0
- Arachidonic acid metabolism: 1, 0
- glycocholate metabolism (bacteria): 1, 0
- methylglyoxal degradation VI: 1, 0
- L-cysteine degradation III: 1, 0
- superpathway of seleno-compound metabolism: 1, 0
- Lipopolysaccharide biosynthesis: 1, 0
- lactose degradation II: 1, 0
- galactitol degradation: 1, 0
- poly(ribitol phosphate) wall teichoic acid biosynthesis I (B. subtilis): 1, 0
- acetyl-CoA fermentation to butanoate II: 1, 0
- Monoterpenoid biosynthesis: 1, 0
- Limonene and pinene degradation: 1, 0
- Biosynthesis of vancomycin group antibiotics: 1, 0
- formaldehyde oxidation II (glutathione-dependent): 1, 0
- N-Glycan biosynthesis: 1, 0
- S-adenosyl-L-methionine cycle I: 1, 0
- Ether lipid metabolism: 1, 0
- Glycosphingolipid biosynthesis - ganglio series: 1, 0
- Penicillin and cephalosporin biosynthesis: 1, 0
- UREA CYCLE: 1, 0
- enterobacterial common antigen biosynthesis: 1, 0
- superpathway of cytosolic glycolysis (plants), pyruvate dehydrogenase and TCA cycle: 1, 0
- superpathway of fatty acid biosynthesis II (plant): 1, 0
- superpathway of branched chain amino acid biosynthesis: 1, 0
- spermine and spermidine degradation I: 1, 0
- superpathway of phospholipid biosynthesis I (bacteria): 1, 0
- fructoselysine and psicoselysine degradation: 1, 0
- 1,5-anhydrofructose degradation: 1, 0
- sulfide oxidation III (persulfide dioxygenase): 1, 0
- ATP biosynthesis: 1, 0
- L-leucine degradation I: 1, 0

Biomass reaction Biomass_Bacteria: 54.613 H2O + 59.98 ATP + 0.001787 NAD + 4.5e-05 NADH + 0.000335 NADPH + 0.000112 NADP + 0.000168 CoA + 0.01128 NH3 + 0.000223 FAD + 0.000223 Pyridoxal phosphate + 0.000223 S-Adenosyl-L-methionine + 0.000279 Acetyl-CoA + 0.2557 L-Glutamate + 0.000223 Heme + 0.003008 Mn2+ + 0.5953 Glycine + 0.003008 Zn2+ + 0.4991 L-Alanine + 0.2091 GTP + 0.3334 L-Lysine + 0.2342 L-Aspartate + 0.000223 GSH + 0.00376 Sulfate + 0.2874 L-Arginine + 0.1298 CTP + 0.2557 L-Glutamine + 0.2097 L-Serine + 0.000223 TPP + 0.003008 Cu2+ + 0.1493 L-Methionine + 0.1401 UTP + 0.004512 Ca2+ + 0.05523 L-Tryptophan + 0.18 L-Phenylalanine + 0.134 L-Tyrosine + 3.1e-05 Malonyl-CoA + 9.8e-05 Succinyl-CoA + 0.08899 L-Cysteine + 0.000223 Tetrahydrofolate + 0.004512 Cl- + 0.4378 L-Leucine + 0.02481 dATP + 0.03327 Putrescine + 0.0921 L-Histidine + 0.000223 5-10-Methylenetetrahydrofolate + 0.2148 L-Proline + 0.2342 L-Asparagine + 0.003008 Co2+ + 0.4119 L-Valine + 0.2465 L-Threonine + 0.000223 10-Formyltetrahydrofolate + 0.000223 Chorismate + 0.000223 Riboflavin + 0.02561 dGTP + 0.007519 Mg + 0.006744 Spermidine + 0.2823 L-Isoleucine + 0.000223 5-Methyltetrahydrofolate + 0.02561 dCTP + 0.02481 TTP + 0.000223 Siroheme + 5.5e-05 Bactoprenyl diphosphate + 0.006767 Fe2+ + 0.006767 fe3 + 0.001345 two linked disacharide tripeptide murein units (uncrosslinked, middle of chain) + 0.000605 two disacharide linked murein units, tripeptide crosslinked tetrapeptide (A2pm->D-ala) (middle of chain) + 0.005381 two linked disacharide tetrapeptide murein units (uncrosslinked, middle of chain) + 0.005448 two disacharide linked murein units, tetrapeptide corsslinked tetrapeptide (A2pm->D-ala) (middle of chain) + 0.000673 three disacharide linked murein units (tetrapeptide crosslinked tetrapeptide (A2pm->D-ala) & tetrapeptide corsslinked tetrapeptide (A2pm->D-ala)) (middle of chain) => 59.81 ADP + 58.8062 Phosphate + 0.7498 PPi + 59.81 H+ + Biomass